Glycerol and Glycerol-3-phosphate Uptake and Utilization in Thermotoga maritima MSB8
Subsystem of Thermotoga_maritima_MSB8_SEED_model (yw595/SEED), a genome-scale metabolic model of Thermotoga maritima MSB8. It holds 7 reactions and 6 genes.

reaction | equation | compartment | EC | gene rule | PMID
ATP:glycerol 3-phosphotransferase | ATP + Glycerol <-> ADP + Glycerol-3-phosphate | cytosol | 2.7.1.30 | (peg.1414) or (peg.944) | -
sn-Glycerol-3-phosphate:(acceptor) 2-oxidoreductase | FAD + Glycerol-3-phosphate <-> Glycerone-phosphate + FADH2 | cytosol | 1.1.99.5 | peg.1416 | -
sn-Glycerol-3-phosphate:NADP+ 2-oxidoreductase | NADP + Glycerol-3-phosphate <-> NADPH + H+ + Glycerone-phosphate | cytosol | 1.1.1.94 | peg.373 | -
sn-Glycerol-3-phosphate:NAD+ 2-oxidoreductase | NAD + Glycerol-3-phosphate <-> NADH + H+ + Glycerone-phosphate | cytosol | 1.1.1.8 | peg.373 | -
sn-Glycero-3-phosphoethanolamine glycerophosphohydrolase | H2O + Glycerophosphoethanolamine <-> Glycerol-3-phosphate + Aminoethanol | cytosol | 3.1.4.46 | peg.1605 | -
sn-Glycero-3-phosphocholine glycerophosphohydrolase | H2O + Glycerophosphocholine <-> Glycerol-3-phosphate + Choline | cytosol | 3.1.4.46 | peg.1605 | -
Glycerol:NAD+ oxidoreductase | NAD + Glycerol <-> NADH + H+ + Glycerone | cytosol | 1.1.1.6 | peg.417 | -